# Biosynthesis of secondary metabolites - Arsenophonus endosymbiont of Aphis craccivora (part 2 of 2)
KEGG pathway aed01110
Organism: Arsenophonus endosymbiont of Aphis craccivora (Prokaryotes > Bacteria > Enterobacteria > Arsenophonus)
Genes are placed on KEGG's reference pathway by orthology. The organism may not use every step.

## Further reactions
* L-Homoserine <=> O-Phospho-L-homoserine. ATP + L-Homoserine <=> ADP + O-Phospho-L-homoserine (R01771, EC 2.7.1.39). Catalysed by homoserine kinase: thrB (E3U36_01610).
* Prephenate <=> L-Arogenate. Oxaloacetate + L-Arogenate <=> L-Aspartate + Prephenate (R01731, EC 2.6.1.57). Catalysed by aromatic-amino-acid transaminase: E3U36_05800.
* O-Acetyl-L-serine + Hydrogen sulfide <=> L-Cysteine. O-Acetyl-L-serine + Hydrogen sulfide <=> L-Cysteine + Acetate (R00897, EC 2.5.1.47). Catalysed by cysteine synthase: cysK (E3U36_02925).
* L-Glutamate + L-Cysteine => gamma-L-Glutamyl-L-cysteine. ATP + L-Glutamate + L-Cysteine <=> ADP + Orthophosphate + gamma-L-Glutamyl-L-cysteine (R00894, EC 6.3.2.2). Catalysed by glutamate---cysteine ligase: E3U36_00555.
* trans,trans-Farnesyl diphosphate <=> di-trans,poly-cis-Undecaprenyl diphosphate. trans,trans-Farnesyl diphosphate + 8 Isopentenyl diphosphate <=> di-trans,poly-cis-Undecaprenyl diphosphate + 8 Diphosphate (R06447, EC 2.5.1.31). Catalysed by undecaprenyl diphosphate synthase: uppS (E3U36_11730).
* trans,trans-Farnesyl diphosphate <=> all-trans-Octaprenyl diphosphate. trans,trans-Farnesyl diphosphate + 5 Isopentenyl diphosphate <=> all-trans-Octaprenyl diphosphate + 5 Diphosphate (R09248, EC 2.5.1.90). Catalysed by octaprenyl-diphosphate synthase: ispB (E3U36_05025).
* Acyl-carrier protein + Malonyl-CoA <=> Malonyl-[acyl-carrier protein]. Malonyl-CoA + Acyl-carrier protein <=> CoA + Malonyl-[acyl-carrier protein] (R01626, EC 2.3.1.39). Catalysed by [acyl-carrier-protein] S-malonyltransferase: fabD (E3U36_04695).
* Acetyl-CoA <=> Malonyl-CoA. ATP + Acetyl-CoA + HCO3- <=> ADP + Orthophosphate + Malonyl-CoA (R00742, EC 6.4.1.2). Catalysed by acetyl-CoA carboxylase, biotin carboxylase subunit: accC (E3U36_09430); acetyl-CoA carboxylase carboxyl transferase subunit alpha: accA (E3U36_11780); acetyl-CoA carboxylase carboxyl transferase subunit beta: accD (E3U36_08235); acetyl-CoA carboxylase biotin carboxyl carrier protein: accB (E3U36_09425).
* Propanoyl-CoA + Acetyl-CoA <=> 2-Methylacetoacetyl-CoA. Propanoyl-CoA + Acetyl-CoA <=> CoA + 2-Methylacetoacetyl-CoA (R00927, EC 2.3.1.16). Catalysed by acetyl-CoA acyltransferase: fadI.
* Malonyl-CoA <=> Dodecanoyl-[acyl-carrier protein]. Malonyl-CoA + Acetyl-CoA <=> Dodecanoyl-[acyl-carrier protein] (R11671). Catalysed by 3-oxoacyl-[acyl-carrier protein] reductase: fabG (E3U36_04700); enoyl-[acyl-carrier protein] reductase I: fabI (E3U36_10980); [acyl-carrier-protein] S-malonyltransferase: fabD.
* Oxaloacetate <=> Phosphoenolpyruvate. ATP + Oxaloacetate <=> ADP + Phosphoenolpyruvate + CO2 (R00341, EC 4.1.1.49). Catalysed by phosphoenolpyruvate carboxykinase (ATP): pckA (E3U36_05600).
* Pyruvate <=> Phosphoenolpyruvate. ATP + Pyruvate <=> ADP + Phosphoenolpyruvate (R00200, EC 2.7.1.40). Catalysed by pyruvate kinase: pykF (E3U36_09650).
* Pyruvate <=> Acetyl-CoA. Pyruvate + CoA + NAD+ <=> Acetyl-CoA + CO2 + NADH + H+ (R00209, EC 1.2.1.104). Catalysed by pyruvate dehydrogenase E1 component: aceE (E3U36_05780); dihydrolipoyl dehydrogenase: lpdA; pyruvate dehydrogenase E2 component (dihydrolipoyllysine-residue acetyltransferase): aceF (E3U36_05775).
* 4-Coumarate <=> 4-Hydroxystyrene. 4-Coumarate <=> 4-Hydroxystyrene + CO2 (R02952, EC 4.1.1.102). Catalysed by flavin prenyltransferase: E3U36_08260.
* L-Tyrosine <=> 3-(4-Hydroxyphenyl)pyruvate. L-Tyrosine + 2-Oxoglutarate <=> 3-(4-Hydroxyphenyl)pyruvate + L-Glutamate (R00734, EC 2.6.1.57). Catalysed by aromatic-amino-acid transaminase: E3U36_05800.
* Dimethylallyl diphosphate <=> tRNA containing 6-isopentenyladenosine. Dimethylallyl diphosphate + tRNA adenine <=> Diphosphate + tRNA containing 6-isopentenyladenosine (R01122, EC 2.5.1.75). Catalysed by tRNA dimethylallyltransferase: miaA (E3U36_06930).
* Dimethylallyl diphosphate <=> 1-Hydroxy-2-methyl-2-butenyl 4-diphosphate. Dimethylallyl diphosphate + 2 Oxidized ferredoxin + H2O <=> 1-Hydroxy-2-methyl-2-butenyl 4-diphosphate + 2 Reduced ferredoxin + 2 H+ (R08210, EC 1.17.7.4). Catalysed by 4-hydroxy-3-methylbut-2-en-1-yl diphosphate reductase: ispH.
* 2,3-Dihydroxybenzoate <=> Enterochelin. 6 ATP + 3 2,3-Dihydroxybenzoate + 3 L-Serine <=> Enterochelin + 6 AMP + 6 Diphosphate (R07644, EC 6.3.2.14). Catalysed by enterobactin synthetase component D / holo-[acyl-carrier protein] synthase: E3U36_07900.
* 2-Oxoglutarate <=> Succinyl-CoA. 2-Oxoglutarate + CoA + NAD+ <=> Succinyl-CoA + CO2 + NADH + H+ (R08549, EC 1.2.1.105). Catalysed by 2-oxoglutarate dehydrogenase E1 component: sucA (E3U36_03405); dihydrolipoyl dehydrogenase: lpdA; 2-oxoglutarate dehydrogenase E2 component (dihydrolipoamide succinyltransferase): odhB (E3U36_03410).
* Uroporphyrinogen I <=> Coproporphyrinogen I. Uroporphyrinogen I <=> Coproporphyrinogen I + 4 CO2 (R04972, EC 4.1.1.37). Catalysed by uroporphyrinogen decarboxylase: hemE.
* Heme <=> Heme O. Heme + H2O + trans,trans-Farnesyl diphosphate <=> Heme O + Diphosphate (R07411, EC 2.5.1.141). Catalysed by heme o synthase: cyoE (E3U36_02205).
* 3-Phospho-D-glycerate <=> 3-Phospho-D-glyceroyl phosphate. ATP + 3-Phospho-D-glycerate <=> ADP + 3-Phospho-D-glyceroyl phosphate (R01512, EC 2.7.2.3). Catalysed by phosphoglycerate kinase: E3U36_05675.
* L-Serine <=> Pyruvate. L-Serine <=> Pyruvate + Ammonia (R00220, EC 4.3.1.17). Catalysed by L-serine dehydratase: E3U36_09905.
* L-Serine <=> O-Phospho-L-serine. O-Phospho-L-serine + H2O <=> L-Serine + Orthophosphate (R00582, EC 3.1.3.3). Catalysed by phosphoserine phosphatase: E3U36_06495.
* O-Phospho-L-serine <=> 3-Phosphonooxypyruvate. O-Phospho-L-serine + 2-Oxoglutarate <=> 3-Phosphonooxypyruvate + L-Glutamate (R04173, EC 2.6.1.52). Catalysed by phosphoserine aminotransferase: serC (E3U36_07375).
* L-Cystathionine <=> L-Cysteine. L-Cystathionine + H2O <=> L-Cysteine + Ammonia + 2-Oxobutanoate (R01001, EC 4.4.1.1). Catalysed by cystathionine gamma-lyase: E3U36_05615.
* 2-Phospho-D-glycerate <=> Phosphoenolpyruvate. 2-Phospho-D-glycerate <=> Phosphoenolpyruvate + H2O (R00658, EC 4.2.1.11). Catalysed by enolase 1/2/3: E3U36_11465.
* 2-Phospho-D-glycerate <=> 3-Phospho-D-glycerate (R01518, EC 5.4.2.11). Catalysed by 2,3-bisphosphoglycerate-dependent phosphoglycerate mutase: gpmA (E3U36_03510); 2,3-bisphosphoglycerate-dependent phosphoglycerate mutase: gpmB (E3U36_01640).
* Ammonia <=> L-Glutamine. L-Glutamine + H2O <=> L-Glutamate + Ammonia (R00256, EC 6.3.5.5). Catalysed by carbamoyl-phosphate synthase large subunit: carB; carbamoyl-phosphate synthase small subunit: carA.
* L-Proline <=> (S)-1-Pyrroline-5-carboxylate. L-Proline + NAD+ <=> (S)-1-Pyrroline-5-carboxylate + NADH + H+ (R01248, EC 1.5.1.2). Catalysed by pyrroline-5-carboxylate reductase: E3U36_08910.
* L-Proline <=> (S)-1-Pyrroline-5-carboxylate. L-Proline + NADP+ <=> (S)-1-Pyrroline-5-carboxylate + NADPH + H+ (R01251, EC 1.5.1.2). Catalysed by pyrroline-5-carboxylate reductase: E3U36_08910.
* CDP-diacylglycerol <=> Phosphatidylserine. CDP-diacylglycerol + L-Serine <=> CMP + Phosphatidylserine (R01800, EC 2.7.8.8). Catalysed by CDP-diacylglycerol---serine O-phosphatidyltransferase: pssA (E3U36_06330).
* Phosphatidylserine <=> Phosphatidylethanolamine. Phosphatidylserine <=> Phosphatidylethanolamine + CO2 (R02055, EC 4.1.1.65). Catalysed by phosphatidylserine decarboxylase: psd (E3U36_06890).
* Phosphatidate <=> CDP-diacylglycerol. CTP + Phosphatidate <=> Diphosphate + CDP-diacylglycerol (R01799, EC 2.7.7.41). Catalysed by phosphatidate cytidylyltransferase: cdsA (E3U36_11735).
* Phosphatidate <=> 1-Acyl-sn-glycerol 3-phosphate. Phosphatidate + CoA <=> 1-Acyl-sn-glycerol 3-phosphate + Acyl-CoA (R02241, EC 2.3.1.51). Catalysed by 1-acyl-sn-glycerol-3-phosphate acyltransferase: E3U36_08415.
* ADP <=> ATP. ATP + NDP <=> ADP + Nucleoside triphosphate (R00331, EC 2.7.4.6). Catalysed by nucleoside-diphosphate kinase: E3U36_03005.
* S-Adenosylmethioninamine + Putrescine <=> Spermidine. S-Adenosylmethioninamine + Putrescine <=> 5'-Methylthioadenosine + Spermidine (R01920, EC 2.5.1.16). Catalysed by spermidine synthase: speE (E3U36_07440).
* sn-Glycerol 3-phosphate <=> Glycerone phosphate. sn-Glycerol 3-phosphate + NAD+ <=> Glycerone phosphate + NADH + H+ (R00842, EC 1.1.1.94). Catalysed by glycerol-3-phosphate dehydrogenase (NAD(P)+): gpsA (E3U36_04465).
* sn-Glycerol 3-phosphate <=> Glycerone phosphate. sn-Glycerol 3-phosphate + NADP+ <=> Glycerone phosphate + NADPH + H+ (R00844, EC 1.1.1.94). Catalysed by glycerol-3-phosphate dehydrogenase (NAD(P)+): gpsA.
* sn-Glycerol 3-phosphate <=> Glycerone phosphate. sn-Glycerol 3-phosphate + FAD <=> Glycerone phosphate + FADH2 (R00848, EC 1.1.5.3). Catalysed by glycerol-3-phosphate dehydrogenase: E3U36_08570.
* sn-Glycerol 3-phosphate <=> 1-Acyl-sn-glycerol 3-phosphate. sn-Glycerol 3-phosphate + Acyl-CoA <=> 1-Acyl-sn-glycerol 3-phosphate + CoA (R00851, EC 2.3.1.15). Catalysed by glycerol-3-phosphate O-acyltransferase: plsB (E3U36_05940).
* sn-Glycerol 3-phosphate <=> 1-Acyl-sn-glycerol 3-phosphate. Acyl phosphate + sn-Glycerol 3-phosphate <=> 1-Acyl-sn-glycerol 3-phosphate + Orthophosphate (R12241, EC 2.3.1.275). Catalysed by acyl phosphate:glycerol-3-phosphate acyltransferase: plsY (E3U36_03065).
* D-Ribulose 5-phosphate <=> D-Xylulose 5-phosphate (R01529, EC 5.1.3.1). Catalysed by ribulose-phosphate 3-epimerase: E3U36_01060.
* 2-Polyprenyl-6-methoxyphenol <=> 2-Polyprenyl-6-methoxy-1,4-benzoquinone. 2-Polyprenyl-6-methoxyphenol + Oxygen <=> 2-Polyprenyl-6-methoxy-1,4-benzoquinone + H2O (R08773, EC 1.14.13.-). Catalysed by 2-octaprenyl-6-methoxyphenol hydroxylase: ubiH.
* 2-Polyprenyl-6-methoxy-1,4-benzoquinone <=> 2-Polyprenyl-3-methyl-6-methoxy-1,4-benzoquinone. 2-Polyprenyl-6-methoxy-1,4-benzoquinone + S-Adenosyl-L-methionine <=> 2-Polyprenyl-3-methyl-6-methoxy-1,4-benzoquinone + S-Adenosyl-L-homocysteine (R08774). Catalysed by demethylmenaquinone methyltransferase / 2-methoxy-6-polyprenyl-1,4-benzoquinol methylase: ubiE.
* 2-Polyprenyl-3-methyl-6-methoxy-1,4-benzoquinone <=> 2-Polyprenyl-3-methyl-5-hydroxy-6-methoxy-1,4-benzoquinone. 2-Polyprenyl-3-methyl-6-methoxy-1,4-benzoquinone + Reduced acceptor + Oxygen <=> 2-Polyprenyl-3-methyl-5-hydroxy-6-methoxy-1,4-benzoquinone + Acceptor + H2O (R08775, EC 1.14.13.-). Catalysed by 3-demethoxyubiquinol 3-hydroxylase: ubiF.
* D-Fructose 6-phosphate <=> D-Fructose 1,6-bisphosphate. ATP + D-Fructose 6-phosphate <=> ADP + D-Fructose 1,6-bisphosphate (R00756, EC 2.7.1.11). Catalysed by 6-phosphofructokinase 1: pfkA (E3U36_08565).
* D-Fructose 1,6-bisphosphate <=> Glycerone phosphate + D-Glyceraldehyde 3-phosphate (R01068, EC 4.1.2.13). Catalysed by fructose-bisphosphate aldolase, class II: fbaA (E3U36_05670).
* D-Glyceraldehyde 3-phosphate <=> Glycerone phosphate (R01015, EC 5.3.1.1). Catalysed by triosephosphate isomerase (TIM): tpiA (E3U36_04360).
* D-Glyceraldehyde 3-phosphate <=> 3-Phospho-D-glyceroyl phosphate. D-Glyceraldehyde 3-phosphate + Orthophosphate + NAD+ <=> 3-Phospho-D-glyceroyl phosphate + NADH + H+ (R01061, EC 1.2.1.12). Catalysed by glyceraldehyde 3-phosphate dehydrogenase (phosphorylating): gapA (E3U36_10845).
* D-Glyceraldehyde 3-phosphate + D-Fructose 6-phosphate <=> D-Erythrose 4-phosphate + D-Xylulose 5-phosphate. D-Fructose 6-phosphate + D-Glyceraldehyde 3-phosphate <=> D-Erythrose 4-phosphate + D-Xylulose 5-phosphate (R01067, EC 2.2.1.1). Catalysed by transketolase: tkt (E3U36_05685).
* D-Glyceraldehyde 3-phosphate + Sedoheptulose 7-phosphate <=> D-Xylulose 5-phosphate + D-Ribose 5-phosphate. Sedoheptulose 7-phosphate + D-Glyceraldehyde 3-phosphate <=> D-Ribose 5-phosphate + D-Xylulose 5-phosphate (R01641, EC 2.2.1.1). Catalysed by transketolase: tkt.
* D-Ribose 5-phosphate <=> 5-Phospho-alpha-D-ribose 1-diphosphate. ATP + D-Ribose 5-phosphate <=> AMP + 5-Phospho-alpha-D-ribose 1-diphosphate (R01049, EC 2.7.6.1). Catalysed by ribose-phosphate pyrophosphokinase: E3U36_03170.
* D-Ribose 5-phosphate <=> D-Ribulose 5-phosphate (R01056, EC 5.3.1.6). Catalysed by ribose 5-phosphate isomerase A: rpiA (E3U36_05725).
* D-Glyceraldehyde 3-phosphate + Sedoheptulose 7-phosphate <=> D-Erythrose 4-phosphate + D-Fructose 6-phosphate. Sedoheptulose 7-phosphate + D-Glyceraldehyde 3-phosphate <=> D-Erythrose 4-phosphate + D-Fructose 6-phosphate (R08575, EC 2.2.1.2). Catalysed by transaldolase: tal (E3U36_01590).
* 2-Oxoadipate <=> Glutaryl-CoA. 2-Oxoadipate + CoA + NAD+ <=> Glutaryl-CoA + CO2 + NADH + H+ (R01933, EC 1.2.1.-). Catalysed by dihydrolipoyl dehydrogenase: lpdA; 2-oxoglutarate dehydrogenase E2 component (dihydrolipoamide succinyltransferase): odhB.
* Indole <=> L-Tryptophan. L-Serine + Indole <=> L-Tryptophan + H2O (R00674, EC 4.2.1.20). Catalysed by tryptophan synthase alpha chain: trpA.
* S-Adenosyl-L-methionine <=> S-Adenosylmethioninamine. S-Adenosyl-L-methionine + H+ <=> S-Adenosylmethioninamine + CO2 (R00178, EC 4.1.1.50). Catalysed by S-adenosylmethionine decarboxylase: speD (E3U36_07445).
* Agmatine <=> Putrescine. Agmatine + H2O <=> Putrescine + Urea (R01157, EC 3.5.3.11). Catalysed by agmatinase: speB (E3U36_04790).
* Agmatine <=> N-Carbamoylputrescine. Agmatine + H2O <=> N-Carbamoylputrescine + Ammonia (R01416, EC 3.5.3.12). Catalysed by agmatine deiminase: E3U36_06620.
* Prephenate <=> 3-(4-Hydroxyphenyl)pyruvate. Prephenate + NAD+ <=> 3-(4-Hydroxyphenyl)pyruvate + CO2 + NADH + H+ (R01728, EC 1.3.1.12). Catalysed by chorismate mutase / prephenate dehydrogenase: tyrA.
* Isocitrate <=> Oxalosuccinate. Isocitrate + NADP+ <=> Oxalosuccinate + NADPH + H+ (R01899, EC 1.1.1.42). Catalysed by isocitrate dehydrogenase: E3U36_09035.
* Oxalosuccinate <=> 2-Oxoglutarate. Oxalosuccinate <=> 2-Oxoglutarate + CO2 (R00268, EC 1.1.1.42). Catalysed by isocitrate dehydrogenase: E3U36_09035.
* (S)-Malate <=> Oxaloacetate. (S)-Malate + Quinone <=> Oxaloacetate + Hydroquinone (R00361, EC 1.1.5.4). Catalysed by malate dehydrogenase (quinone): mqo (E3U36_05445).
* (S)-Malate <=> Fumarate. (S)-Malate <=> Fumarate + H2O (R01082, EC 4.2.1.2). Catalysed by fumarate hydratase, class II: fumC (E3U36_07675).
* D-Glucose 1-phosphate <=> alpha-D-Glucose 6-phosphate (R00959, EC 5.4.2.2). Catalysed by phosphoglucomutase: E3U36_02250.
* alpha-D-Glucose 6-phosphate <=> beta-D-Glucose 6-phosphate (R02739, EC 5.3.1.9). Catalysed by glucose-6-phosphate isomerase: E3U36_05955.
* beta-D-Glucose 6-phosphate <=> D-Glucono-1,5-lactone 6-phosphate. beta-D-Glucose 6-phosphate + NADP+ <=> D-Glucono-1,5-lactone 6-phosphate + NADPH + H+ (R02736, EC 1.1.1.363, 1.1.1.49). Catalysed by glucose-6-phosphate 1-dehydrogenase: zwf (E3U36_01390).
* D-Glucono-1,5-lactone 6-phosphate <=> 6-Phospho-D-gluconate. D-Glucono-1,5-lactone 6-phosphate + H2O <=> 6-Phospho-D-gluconate (R02035, EC 3.1.1.31). Catalysed by 6-phosphogluconolactonase: E3U36_10570.
* 6-Phospho-D-gluconate <=> D-Ribulose 5-phosphate. 6-Phospho-D-gluconate + NADP+ <=> D-Ribulose 5-phosphate + CO2 + NADPH + H+ (R01528, EC 1.1.1.44). Catalysed by 6-phosphogluconate dehydrogenase: gndA (E3U36_10340).
* 6-Phospho-D-gluconate <=> D-Ribulose 5-phosphate. 6-Phospho-D-gluconate + NAD+ <=> D-Ribulose 5-phosphate + CO2 + NADH + H+ (R10221, EC 1.1.1.343). Catalysed by 6-phosphogluconate dehydrogenase: gndA.
* beta-D-Glucose 6-phosphate <=> D-Glucono-1,5-lactone 6-phosphate. beta-D-Glucose 6-phosphate + NAD+ <=> D-Glucono-1,5-lactone 6-phosphate + NADH + H+ (R10907, EC 1.1.1.363). Catalysed by glucose-6-phosphate 1-dehydrogenase: zwf.
* alpha-D-Glucose 6-phosphate <=> beta-D-Fructose 6-phosphate (R02740, EC 5.3.1.9). Catalysed by glucose-6-phosphate isomerase: E3U36_05955.
* alpha-D-Glucose 6-phosphate <=> D-Fructose 6-phosphate (R13199, EC 5.3.1.9). Catalysed by glucose-6-phosphate isomerase: E3U36_05955.
* D-Glucose 1-phosphate <=> D-Glucose 6-phosphate (R08639, EC 5.4.2.2). Catalysed by phosphoglucomutase: E3U36_02250.
* D-Glucose 6-phosphate <=> D-Fructose 6-phosphate (R00771, EC 5.3.1.9). Catalysed by glucose-6-phosphate isomerase: E3U36_05955.
* 1D-myo-Inositol 3-phosphate <=> myo-Inositol. 1D-myo-Inositol 3-phosphate + H2O <=> myo-Inositol + Orthophosphate (R01187, EC 3.1.3.25). Catalysed by myo-inositol-1(or 4)-monophosphatase: suhB (E3U36_10220).
* Succinate <=> Succinyl-CoA. ATP + Succinate + CoA <=> ADP + Orthophosphate + Succinyl-CoA (R00405, EC 6.2.1.5). Catalysed by succinyl-CoA synthetase alpha subunit: sucD (E3U36_03420); succinyl-CoA synthetase beta subunit: sucC (E3U36_03415).
* Succinate <=> Fumarate. Quinone + Succinate <=> Hydroquinone + Fumarate (R02164, EC 1.3.5.1). Catalysed by succinate dehydrogenase iron-sulfur subunit: E3U36_03400; succinate dehydrogenase membrane anchor subunit: sdhD (E3U36_03390); succinate dehydrogenase iron-sulfur subunit: E3U36_05505; succinate dehydrogenase subunit D: frdD (E3U36_05495).
* Penicillin <=> 6-Aminopenicillanate. Penicillin + H2O <=> Carboxylate + 6-Aminopenicillanate (R02170, EC 3.5.1.11). Catalysed by penicillin G amidase: E3U36_02240.
* Fe-coproporphyrin III <=> Coproporphyrin III. Fe-coproporphyrin III + 2 H+ <=> Coproporphyrin III + Fe2+ (R11329, EC 4.99.1.9). Catalysed by protoporphyrin/coproporphyrin ferrochelatase: E3U36_11060.
* Aminofructose 6-phosphate <=> Iminoerythrose 4-phosphate. Aminofructose 6-phosphate + D-Ribose 5-phosphate <=> Iminoerythrose 4-phosphate + Sedoheptulose 7-phosphate (R06590, EC 2.2.1.1). Catalysed by transketolase: tkt.
* AMP <=> ADP. ATP + AMP <=> 2 ADP (R00127, EC 2.7.4.3). Catalysed by adenylate kinase: E3U36_11065.
* IMP <=> 1-(5'-Phosphoribosyl)-5-formamido-4-imidazolecarboxamide. IMP + H2O <=> 1-(5'-Phosphoribosyl)-5-formamido-4-imidazolecarboxamide (R01127, EC 3.5.4.10). Catalysed by phosphoribosylaminoimidazolecarboxamide formyltransferase / IMP cyclohydrolase: purH (E3U36_07615).
* IMP <=> Xanthosine 5'-phosphate. IMP + NAD+ + H2O <=> Xanthosine 5'-phosphate + NADH + H+ (R01130, EC 1.1.1.205). Catalysed by IMP dehydrogenase: guaB (E3U36_10040).
* Xanthosine 5'-phosphate <=> Xanthine. Xanthosine 5'-phosphate + Diphosphate <=> Xanthine + 5-Phospho-alpha-D-ribose 1-diphosphate (R02142, EC 2.4.2.22, 2.4.2.8). Catalysed by hypoxanthine phosphoribosyltransferase: hpt (E3U36_07420); xanthine phosphoribosyltransferase: E3U36_01695.
* Xanthosine 5'-phosphate <=> Xanthosine. Xanthosine 5'-phosphate + H2O <=> Xanthosine + Orthophosphate (R02719, EC 3.1.3.5). Catalysed by 5'/3'-nucleotidase: surE (E3U36_07525).
* Xanthosine <=> Xanthine. Xanthosine + Orthophosphate <=> Xanthine + alpha-D-Ribose 1-phosphate (R02297, EC 2.4.2.1). Catalysed by purine-nucleoside phosphorylase: deoD (E3U36_06475).
* L-Asparagine <=> L-Aspartate. ATP + L-Aspartate + Ammonia <=> AMP + Diphosphate + L-Asparagine (R00483, EC 6.3.1.1). Catalysed by aspartate--ammonia ligase: E3U36_04005.
* L-Asparagine <=> L-Aspartate. L-Asparagine + H2O <=> L-Aspartate + Ammonia (R00485, EC 3.5.1.1). Catalysed by L-asparaginase: ansB (E3U36_07370).
* Ethanol <=> Acetaldehyde. Ethanol + NAD+ <=> Acetaldehyde + NADH + H+ (R00754, EC 1.1.1.1). Catalysed by alcohol dehydrogenase: E3U36_01885.
* Apo-[acyl-carrier protein] <=> Acyl-carrier protein. CoA + Apo-[acyl-carrier protein] <=> Adenosine 3',5'-bisphosphate + Acyl-carrier protein (R01625, EC 2.7.8.7). Catalysed by holo-[acyl-carrier protein] synthase: E3U36_00735; enterobactin synthetase component D / holo-[acyl-carrier protein] synthase: E3U36_07900.
* (S)-3-Hydroxybutanoyl-CoA <=> Acetoacetyl-CoA. (S)-3-Hydroxybutanoyl-CoA + NAD+ <=> Acetoacetyl-CoA + NADH + H+ (R01975, EC 1.1.1.35). Catalysed by 3-hydroxyacyl-CoA dehydrogenase / enoyl-CoA hydratase / 3-hydroxybutyryl-CoA epimerase: fadJ (E3U36_08145).
* (S)-3-Hydroxybutanoyl-CoA <=> Crotonoyl-CoA. (S)-3-Hydroxybutanoyl-CoA <=> Crotonoyl-CoA + H2O (R03026, EC 4.2.1.17). Catalysed by 3-hydroxyacyl-CoA dehydrogenase / enoyl-CoA hydratase / 3-hydroxybutyryl-CoA epimerase: fadJ.
* 5'-Phosphoribosylglycinamide <=> 5'-Phosphoribosyl-N-formylglycinamide. 10-Formyltetrahydrofolate + 5'-Phosphoribosylglycinamide <=> Tetrahydrofolate + 5'-Phosphoribosyl-N-formylglycinamide (R04325, EC 2.1.2.2). Catalysed by phosphoribosylglycinamide formyltransferase 1: purN (E3U36_10620).
* 1-(5'-Phosphoribosyl)-5-amino-4-(N-succinocarboxamide)-imidazole <=> 1-(5'-Phosphoribosyl)-5-amino-4-imidazolecarboxamide. 1-(5'-Phosphoribosyl)-5-amino-4-(N-succinocarboxamide)-imidazole <=> Fumarate + 1-(5'-Phosphoribosyl)-5-amino-4-imidazolecarboxamide (R04559, EC 4.3.2.2). Catalysed by adenylosuccinate lyase: purB (E3U36_09060).
* 1-(5'-Phosphoribosyl)-5-amino-4-imidazolecarboxamide <=> 1-(5'-Phosphoribosyl)-5-formamido-4-imidazolecarboxamide. 10-Formyltetrahydrofolate + 1-(5'-Phosphoribosyl)-5-amino-4-imidazolecarboxamide <=> Tetrahydrofolate + 1-(5'-Phosphoribosyl)-5-formamido-4-imidazolecarboxamide (R04560, EC 2.1.2.3). Catalysed by phosphoribosylaminoimidazolecarboxamide formyltransferase / IMP cyclohydrolase: purH.
* (2S,3S)-3-Hydroxy-2-methylbutanoyl-CoA <=> 2-Methylacetoacetyl-CoA. (2S,3S)-3-Hydroxy-2-methylbutanoyl-CoA + NAD+ <=> 2-Methylacetoacetyl-CoA + NADH + H+ (R04203, EC 1.1.1.35). Catalysed by 3-hydroxyacyl-CoA dehydrogenase / enoyl-CoA hydratase / 3-hydroxybutyryl-CoA epimerase: fadJ.
* (2S,3S)-3-Hydroxy-2-methylbutanoyl-CoA <=> 2-Methylbut-2-enoyl-CoA. (2S,3S)-3-Hydroxy-2-methylbutanoyl-CoA <=> 2-Methylbut-2-enoyl-CoA + H2O (R04204, EC 4.2.1.17). Catalysed by 3-hydroxyacyl-CoA dehydrogenase / enoyl-CoA hydratase / 3-hydroxybutyryl-CoA epimerase: fadJ.
* 2-Octaprenyl-6-methoxy-1,4-benzoquinone <=> 2-Octaprenyl-3-methyl-6-methoxy-1,4-benzoquinone. 2-Octaprenyl-6-methoxy-1,4-benzoquinone + S-Adenosyl-L-methionine <=> 2-Octaprenyl-3-methyl-6-methoxy-1,4-benzoquinone + S-Adenosyl-L-homocysteine (R04990). Catalysed by demethylmenaquinone methyltransferase / 2-methoxy-6-polyprenyl-1,4-benzoquinol methylase: ubiE.
* 2-Octaprenyl-3-methyl-5-hydroxy-6-methoxy-1,4-benzoquinone <=> Ubiquinone-8. 2-Octaprenyl-3-methyl-5-hydroxy-6-methoxy-1,4-benzoquinone + S-Adenosyl-L-methionine <=> Ubiquinone-8 + S-Adenosyl-L-homocysteine (R05614, EC 2.1.1.64). Catalysed by 2-polyprenyl-6-hydroxyphenyl methylase / 3-demethylubiquinone-9 3-methyltransferase: ubiG.
* UDP-glucose <=> D-Glucose 1-phosphate. UTP + D-Glucose 1-phosphate <=> Diphosphate + UDP-glucose (R00289, EC 2.7.7.9). Catalysed by UTP--glucose-1-phosphate uridylyltransferase: galU (E3U36_10740).
* Enzyme N6-(dihydrolipoyl)lysine + NAD+ <=> Enzyme N6-(lipoyl)lysine + NADH + H+ (R07618, EC 1.8.1.4). Catalysed by dihydrolipoyl dehydrogenase: lpdA.

## Other genes on the map
* glpE (E3U36_08585): thiosulfate sulfurtransferase GlpE [K02439; EC 2.8.1.1]
* plsX (E3U36_04685): phosphate acyltransferase PlsX [K03621; EC 2.3.1.274]

## Modules complete in this genome
* Shikimate pathway, phosphoenolpyruvate + erythrose-4P => chorismate (M00022)
* Riboflavin biosynthesis, plants and bacteria, GTP => riboflavin/FMN/FAD (M00125)
* Ubiquinone biosynthesis, prokaryotes, chorismate (+ polyprenyl-PP) => ubiquinol (M00117)
* Heme biosynthesis, plants and bacteria, glutamate => heme (M00121)

## Related pathways
* Glycolysis / Gluconeogenesis; Citrate cycle (TCA cycle); Pentose phosphate pathway; Ascorbate and aldarate metabolism; Ubiquinone and other terpenoid-quinone biosynthesis; Purine metabolism; Alanine, aspartate and glutamate metabolism; Glycine, serine and threonine metabolism; Monobactam biosynthesis; Cysteine and methionine metabolism; Valine, leucine and isoleucine degradation; Valine, leucine and isoleucine biosynthesis; Lysine biosynthesis; Tryptophan metabolism; Phenylalanine, tyrosine and tryptophan biosynthesis; Novobiocin biosynthesis; Cyanoamino acid metabolism; Starch and sucrose metabolism; Streptomycin biosynthesis; Polyketide sugar unit biosynthesis; Acarbose and validamycin biosynthesis; Glycerophospholipid metabolism; alpha-Linolenic acid metabolism; Glyoxylate and dicarboxylate metabolism; Butanoate metabolism; Riboflavin metabolism; Pantothenate and CoA biosynthesis; Porphyrin metabolism; Terpenoid backbone biosynthesis; Biosynthesis of various plant secondary metabolites
